# De Novo Triacylglycerol Biosynthesis TG(18:0/16:1(9Z)/20:2(11Z,14Z)) (SMP0032941, PW033843)

Organism: Homo sapiens
Category: Metabolite Pathway / Metabolic

## Description
A triglyceride (TG, triacylglycerol, TAG, or triacylglyceride) is an ester derived from glycerol and three fatty acids. Triglycerides are the main constituents of body fat in humans and other animals, as well as vegetable fat. They are also present in the blood to enable the bidirectional transference of adipose fat and blood glucose from the liver, and are a major component of human skin oils. (Wikipedia) De novo biosynthesis of triglycerides is also known as the phosphatidic acid pathway, and it is mainly associated with the liver and adipose tissue. All membrane-localized enzymes are coloured dark green in the image. First, dihydroxyacetone phosphate (or glycerone phosphate) from glycolysis is used by the cytosolic enzyme glycerol-3-phosphate dehydrogenase [NAD(+)] to synthesize sn-glycerol 3-phosphate. Second, the mitochondrial outer membrane enzyme glycerol-3-phosphate acyltransferase esterifies an acyl-group to the sn-1 position of sn-glycerol 3-phosphate to form 1-acyl-sn-glycerol 3-phosphate (lysophosphatidic acid or LPA). The next three steps are localized to the endoplasmic reticulum membrane. The enzyme 1-acyl-sn-glycerol-3-phosphate acyltransferase converts LPA into phosphatidic acid (1,2-diacyl-sn-glycerol 3-phosphate) by esterifying an acyl-group to the sn-2 position of the glycerol backbone. Next, magnesium-dependent phosphatidate phosphatase catalyzes the conversion of phosphatidic acid into diacylglycerol. Last, the enzyme diacylglycerol O-acyltransferase synthesizes triacylglycerol from diacylglycerol and a fatty acyl-CoA.

## Steps
1. NADH + Dihydroxyacetone phosphate + Hydrogen Ion => NAD + Glycerol 3-phosphate; catalysed by Glycerol-3-phosphate dehydrogenase [NAD(+)], cytoplasmic (GPD1)
2. Stearoyl-CoA + Glycerol 3-phosphate => Coenzyme A + LPA(18:0/0:0); catalysed by Glycerol-3-phosphate acyltransferase 1, mitochondrial (GPAM)
3. LPA(18:0/0:0) + Palmitoleyl-CoA => Coenzyme A + PA(18:0/16:1(9Z)); catalysed by 1-acyl-sn-glycerol-3-phosphate acyltransferase alpha (AGPAT1)
4. Water + PA(18:0/16:1(9Z)) => DG(18:0/16:1(9Z)/0:0) + Phosphate; catalysed by Phosphatidate phosphatase LPIN1 (LPIN1)
5. DG(18:0/16:1(9Z)/0:0) + Eicosadienoyl-CoA => Coenzyme A + TG(18:0/16:1(9Z)/20:2(11Z,14Z)); catalysed by Diacylglycerol O-acyltransferase 1 (DGAT1)

## Linked pathways
Glycolysis via Dihydroxyacetone phosphate

## Proteins
Glycerol-3-phosphate acyltransferase 1, mitochondrial (GPAM, Q9HCL2); Glycerol-3-phosphate dehydrogenase [NAD(+)], cytoplasmic (GPD1, P21695); 1-acyl-sn-glycerol-3-phosphate acyltransferase alpha (AGPAT1, Q99943); Diacylglycerol O-acyltransferase 1 (DGAT1, O75907); Phosphatidate phosphatase LPIN1 (LPIN1, Q14693)

## Metabolites
Coenzyme A; DG(18:0/16:1(9Z)/0:0); Dihydroxyacetone phosphate; Eicosadienoyl-CoA; Glycerol 3-phosphate; Hydrogen Ion; LPA(18:0/0:0); NAD; NADH; PA(18:0/16:1(9Z)); Palmitoleyl-CoA; Phosphate; Stearoyl-CoA; TG(18:0/16:1(9Z)/20:2(11Z,14Z)); Water

## References
PMID 18238778, PMID 21873652, PMID 16214399, PMID 8944226, PMID 24549054, PMID 7772607, PMID 14702039, PMID 17974005